# Cardiolipin Biosynthesis CL(16:0/16:0/18:1(8Z)/18:2(9Z,12Z)) (SMP0205951)

Organism: Homo sapiens
Category: Metabolite Pathway / Metabolic

## Reactions among these elements
1. Dihydroxyacetone phosphate + NADH => Glycerol 3-phosphate + NAD; catalyst: Glycerol-3-phosphate dehydrogenase [NAD(+)], cytoplasmic (GPD1)
2. LysoPA(16:0/0:0) => PA(16:0/16:0); catalyst: Phosphatidate cytidylyltransferase 2
3. Cytidine triphosphate + PA(16:0/16:0) => Pyrophosphate + CDP-DG(16:0/16:0); catalyst: Phosphatidate cytidylyltransferase 2 (CDS2)
4. CDP-DG(16:0/16:0) => PGP(16:0/16:0); catalyst: CDP-diacylglycerol--glycerol-3-phosphate 3-phosphatidyltransferase, mitochondrial (PGS1)
5. PGP(16:0/16:0) => PG(16:0/16:0); catalyst: Phosphatidylglycerophosphatase and protein-tyrosine phosphatase 1 (PTPMT1)
6. PGP(16:0/16:0) + Water => PG(16:0/16:0) + Phosphate; catalyst: Phosphatidylglycerophosphatase and protein-tyrosine phosphatase 1 (PTPMT1)
7. CDP-DG(16:0/16:0) + Glycerol 3-phosphate => PGP(16:0/16:0) + Cytidine monophosphate; catalyst: CDP-diacylglycerol--glycerol-3-phosphate 3-phosphatidyltransferase, mitochondrial (PGS1)

## Proteins
Glycerol-3-phosphate dehydrogenase [NAD(+)], cytoplasmic (GPD1, P21695); 1-Acyl-sn-glycerol-3-phosphate acyltransferase epsilon (AGPAT5, Q9NUQ2); Phosphatidate cytidylyltransferase 2 (CDS2, O95674); CDP-diacylglycerol--glycerol-3-phosphate 3-phosphatidyltransferase, mitochondrial (PGS1, Q32NB8); Phosphatidylglycerophosphatase and protein-tyrosine phosphatase 1 (PTPMT1, Q8WUK0); Cardiolipin synthase (CRLS1, Q9UJA2); Glycerol-3-phosphate acyltransferase

## Genes in the diagram
GPAM

## Metabolites
CDP-DG(16:0/16:0); Coenzyme A; Cytidine monophosphate; Cytidine triphosphate; Dihydroxyacetone phosphate; Glycerol 3-phosphate; Hydrogen Ion; LysoPA(16:0/0:0); NAD; NADH; PA(16:0/16:0); PG(16:0/16:0); PGP(16:0/16:0); Phosphate; Pyrophosphate; Water

## Description
Cardiolipin (CL) is an important component of the inner mitochondrial membrane where it constitutes about 20% of the total lipid composition. It is essential for the optimal function of numerous enzymes that are involved in mitochondrial energy metabolism (Wikipedia). Cardiolipin biosynthesis occurs mainly in the mitochondria, but there also exists an alternative synthesis route for CDP-diacylglycerol that takes place in the endoplasmic reticulum. This second route may supplement this pathway. All membrane-localized enzymes are coloured dark green in the image. First, dihydroxyacetone phosphate (or glycerone phosphate) from glycolysis is used by the cytosolic enzyme glycerol-3-phosphate dehydrogenase [NAD(+)] to synthesize sn-glycerol 3-phosphate. Second, the mitochondrial outer membrane enzyme glycerol-3-phosphate acyltransferase esterifies an acyl-group to the sn-1 position of sn-glycerol 3-phosphate to form 1-acyl-sn-glycerol 3-phosphate (lysophosphatidic acid or LPA). Third, the enzyme 1-acyl-sn-glycerol-3-phosphate acyltransferase converts LPA into phosphatidic acid (PA or 1,2-diacyl-sn-glycerol 3-phosphate) by esterifying an acyl-group to the sn-2 position of the glycerol backbone. PA is then transferred to the inner mitochondrial membrane to continue cardiolipin synthesis. Fourth, magnesium-dependent phosphatidate cytidylyltransferase catalyzes the conversion of PA into CDP-diacylglycerol. Fifth, CDP-diacylglycerol--glycerol-3-phosphate 3-phosphatidyltransferase synthesizes phosphatidylglycerophosphate (PGP). Sixth, phosphatidylglycerophosphatase and protein-tyrosine phosphatase dephosphorylates PGP to form phosphatidylglycerol (PG). Last, cardiolipin synthase catalyzes the synthesis of cardiolipin by transferring a phosphatidyl group from a second CDP-diacylglycerol to PG. It requires a divalent metal cation cofactor.

## References
PMID 16678169, PMID 21173190, PMID 22409430, PMID 16460752, PMID 24549054, PMID 7772607, PMID 14702039, PMID 17974005